A KEGG organism pathway
Organism: Vibrio vulnificus CMCP6 (Prokaryotes > Bacteria > other Gammaproteobacteria > Vibrio)
Derived from the reference map by orthology, which does not show that the pathway is active here.

Reactions
3-Hydroxy-3-(4-methylpent-3-en-1-yl)glutaryl-CoA => 7-Methyl-3-oxo-6-octenoyl-CoA. 3-Hydroxy-3-(4-methylpent-3-en-1-yl)glutaryl-CoA <=> 7-Methyl-3-oxo-6-octenoyl-CoA + Acetate (R08090, EC 4.1.3.4). Catalysed by hydroxymethylglutaryl-CoA lyase: VV2_0499.
7-Methyl-3-oxo-6-octenoyl-CoA => 5-Methylhex-4-enoyl-CoA. 7-Methyl-3-oxo-6-octenoyl-CoA + CoA <=> 5-Methylhex-4-enoyl-CoA + Acetyl-CoA (R08091, EC 2.3.1.16). Catalysed by acetyl-CoA acyltransferase: fadI (VV1_1975), fadA (VV1_0982).
(2E)-5-Methylhexa-2,4-dienoyl-CoA => 3-Hydroxy-5-methylhex-4-enoyl-CoA. (2E)-5-Methylhexa-2,4-dienoyl-CoA + H2O <=> 3-Hydroxy-5-methylhex-4-enoyl-CoA (R08093, EC 4.2.1.17). Catalysed by 3-hydroxyacyl-CoA dehydrogenase / enoyl-CoA hydratase / 3-hydroxybutyryl-CoA epimerase: fadJ (VV1_1976); 3-hydroxyacyl-CoA dehydrogenase / enoyl-CoA hydratase / 3-hydroxybutyryl-CoA epimerase / enoyl-CoA isomerase: fadB (VV1_0981).
3-Hydroxy-5-methylhex-4-enoyl-CoA => 5-Methyl-3-oxo-4-hexenoyl-CoA. 3-Hydroxy-5-methylhex-4-enoyl-CoA + NAD+ <=> 5-Methyl-3-oxo-4-hexenoyl-CoA + NADH + H+ (R08094, EC 1.1.1.35). Catalysed by 3-hydroxyacyl-CoA dehydrogenase / enoyl-CoA hydratase / 3-hydroxybutyryl-CoA epimerase: fadJ; 3-hydroxyacyl-CoA dehydrogenase / enoyl-CoA hydratase / 3-hydroxybutyryl-CoA epimerase / enoyl-CoA isomerase: fadB.
5-Methyl-3-oxo-4-hexenoyl-CoA => 3-Methylcrotonyl-CoA. 5-Methyl-3-oxo-4-hexenoyl-CoA + CoA <=> 3-Methylcrotonyl-CoA + Acetyl-CoA (R08095, EC 2.3.1.16). Catalysed by acetyl-CoA acyltransferase: fadI, fadA.
cis-2-Methyl-5-isopropylhexa-2,5-dienoyl-CoA => 3-Hydroxy-2,6-dimethyl-5-methylene-heptanoyl-CoA. cis-2-Methyl-5-isopropylhexa-2,5-dienoyl-CoA + H2O <=> 3-Hydroxy-2,6-dimethyl-5-methylene-heptanoyl-CoA (R06411, EC 4.2.1.17). Catalysed by 3-hydroxyacyl-CoA dehydrogenase / enoyl-CoA hydratase / 3-hydroxybutyryl-CoA epimerase: fadJ; 3-hydroxyacyl-CoA dehydrogenase / enoyl-CoA hydratase / 3-hydroxybutyryl-CoA epimerase / enoyl-CoA isomerase: fadB.
trans-2-Methyl-5-isopropylhexa-2,5-dienoyl-CoA => 3-Hydroxy-2,6-dimethyl-5-methylene-heptanoyl-CoA. trans-2-Methyl-5-isopropylhexa-2,5-dienoyl-CoA + H2O <=> 3-Hydroxy-2,6-dimethyl-5-methylene-heptanoyl-CoA (R06412, EC 4.2.1.17). Catalysed by 3-hydroxyacyl-CoA dehydrogenase / enoyl-CoA hydratase / 3-hydroxybutyryl-CoA epimerase: fadJ; 3-hydroxyacyl-CoA dehydrogenase / enoyl-CoA hydratase / 3-hydroxybutyryl-CoA epimerase / enoyl-CoA isomerase: fadB.

This pathway is Pinene, camphor and geraniol degradation - Vibrio vulnificus CMCP6.
KEGG pathway vvu00907
Class: Metabolism > Metabolism of terpenoids and polyketides
